Fructose and mannose metabolism in Escherichia coli P0299438 11
Subsystem of AGORA2 Escherichia coli P0299438 11, a genome-scale metabolic model of Escherichia coli P0299438 11, version 2.01. It holds 18 reactions and 16 genes.

reaction | equation | compartment | EC | gene rule | PMID
D-Fructose 1-Phosphate D-Glyceraldehyde-3-Phosphate-Lyase | D-Fructose 1-phosphate <-> Dihydroxyacetone phosphate + D-Glyceraldehyde | cytosol | 4.1.2.13 | ECP029943811_RS16095 | -
L-fuculose 1-phosphate aldolase | L-Fuculose 1-phosphate <-> Dihydroxyacetone phosphate + (S)-lactaldehyde | cytosol | 4.1.2.17 | ECP029943811_RS15405 | -
Rhamnulose-1-phosphate aldolase | L-Rhamnulose 1-phosphate <-> Dihydroxyacetone phosphate + (S)-lactaldehyde | cytosol | 4.1.2.19 | ECP029943811_RS21650 | -
L-fucose isomerase | L-fucose <-> L-fuculose | cytosol | 5.3.1.25 | ECP029943811_RS15415 | -
L-fuculokinase | ATP + L-fuculose -> ADP + L-Fuculose 1-phosphate + H+ | cytosol | 2.7.1.51 | ECP029943811_RS15420 | -
Hexokinase (D-Mannose:ATP) | ATP + D-Mannose -> ADP + H+ + D-Mannose 6-phosphate | cytosol | 2.7.1.1, 2.7.1.7 | - | -
Mannose-6-Phosphate Isomerase | D-Mannose 6-phosphate <-> D-Fructose 6-phosphate | cytosol | 5.3.1.8 | ECP029943811_RS08780 or ECP029943811_RS11265 | -
mannitol-1-phosphate 5-dehydrogenase | D-Mannitol 1-phosphate + NAD+ <-> D-Fructose 6-phosphate + H+ + NADH | cytosol | 1.1.1.17 | ECP029943811_RS19945 | -
sorbitol-6-phosphate dehydrogenase | NAD+ + D-Sorbitol 6-phosphate <-> D-Fructose 6-phosphate + H+ + NADH | cytosol | 1.1.1.140 | ECP029943811_RS14855 | -
Phosphomannomutase | D-Mannose 1-phosphate <-> D-Mannose 6-phosphate | cytosol | 5.4.2.8 | ECP029943811_RS11260 | -
Mannose-1-Phosphate Guanylyltransferase (GDP) | GDP + H+ + D-Mannose 1-phosphate -> GDP-alpha-D-mannose(2-) + phosphate | cytosol | 2.7.7.22 | ECP029943811_RS11265 | -
GDP-D-Mannose Dehydratase | GDP-alpha-D-mannose(2-) -> GDP-4-dehydro-6-deoxy-alpha-D-mannose(2-) + H2O | cytosol | 4.2.1.47 | ECP029943811_RS11285 | -
GDP-L-Fucose Synthase | GDP-4-dehydro-6-deoxy-alpha-D-mannose(2-) + H+ + NADPH -> GDP-L-fucose(2-) + NADP+ | cytosol | 1.1.1.271 | ECP029943811_RS11280 | -
Alpha-galactosidase (EC 3.2.1.22) | H2O + mannotriose (beta-1,4) <-> D-Galactose + Melibiose | cytosol | 3.2.1.22 | ECP029943811_RS23070 | -
L-rhamnose isomerase | L-Rhamnose <-> L-Rhamnulose | cytosol | 5.3.1.14 | ECP029943811_RS21655 | -
rhamnulokinase | ATP + L-Rhamnulose -> ADP + H+ + L-Rhamnulose 1-phosphate | cytosol | 2.7.1.5 | ECP029943811_RS21660 | -
xylose isomerase | D-glucose <-> D-Fructose | cytosol | 5.3.1.5 | ECP029943811_RS19720 | -
Hexokinase (D-Fructose:ATP) | ATP + D-Fructose -> ADP + D-Fructose 6-phosphate + H+ | cytosol | 2.7.1.1, 2.7.1.4 | - | -

Genes: ECP029943811_RS16095, ECP029943811_RS15415, ECP029943811_RS15420, ECP029943811_RS15405, ECP029943811_RS11280, ECP029943811_RS11285, ECP029943811_RS19945, ECP029943811_RS11265, ECP029943811_RS08780, ECP029943811_RS23070, ECP029943811_RS11260, ECP029943811_RS21655, ECP029943811_RS21660, ECP029943811_RS21650, ECP029943811_RS14855, ECP029943811_RS19720